Metabolic pathways - Escherichia coli B REL606 (part 2 of 10)
KEGG pathway ebr01100
Organism: Escherichia coli B REL606 (Prokaryotes > Bacteria > Enterobacteria > Escherichia)
The steps and any description are KEGG's general ones. This genome's genes are matched to them by orthology.

## De novo purine biosynthesis, PRPP + glutamine => IMP (module M00048, complete in this genome)
Step 10: 1-(5'-Phosphoribosyl)-5-amino-4-imidazolecarboxamide <=> 1-(5'-Phosphoribosyl)-5-formamido-4-imidazolecarboxamide. 10-Formyltetrahydrofolate + 1-(5'-Phosphoribosyl)-5-amino-4-imidazolecarboxamide <=> Tetrahydrofolate + 1-(5'-Phosphoribosyl)-5-formamido-4-imidazolecarboxamide (R04560, EC 2.1.2.3). Catalysed by phosphoribosylaminoimidazolecarboxamide formyltransferase / IMP cyclohydrolase: purH (ECB_03883).
Step 11: 1-(5'-Phosphoribosyl)-5-formamido-4-imidazolecarboxamide <=> IMP. IMP + H2O <=> 1-(5'-Phosphoribosyl)-5-formamido-4-imidazolecarboxamide (R01127, EC 3.5.4.10). Catalysed by phosphoribosylaminoimidazolecarboxamide formyltransferase / IMP cyclohydrolase: purH.

## Pentose phosphate pathway (Pentose phosphate cycle) (module M00004, complete in this genome)
Step 1: beta-D-Glucose 6-phosphate <=> D-Glucono-1,5-lactone 6-phosphate. beta-D-Glucose 6-phosphate + NADP+ <=> D-Glucono-1,5-lactone 6-phosphate + NADPH + H+ (R02736, EC 1.1.1.363, 1.1.1.49). Catalysed by glucose-6-phosphate 1-dehydrogenase: zwf (ECB_01823). Alternatively: beta-D-Glucose 6-phosphate + NAD+ <=> D-Glucono-1,5-lactone 6-phosphate + NADH + H+ (R10907, EC 1.1.1.363). Catalysed by glucose-6-phosphate 1-dehydrogenase: zwf.
Step 2: D-Glucono-1,5-lactone 6-phosphate <=> 6-Phospho-D-gluconate. D-Glucono-1,5-lactone 6-phosphate + H2O <=> 6-Phospho-D-gluconate (R02035, EC 3.1.1.31). Catalysed by 6-phosphogluconolactonase: ybhE (ECB_00720).
Step 3: 6-Phospho-D-gluconate <=> D-Ribulose 5-phosphate. 6-Phospho-D-gluconate + NADP+ <=> D-Ribulose 5-phosphate + CO2 + NADPH + H+ (R01528, EC 1.1.1.44). Catalysed by 6-phosphogluconate dehydrogenase: gnd (ECB_01931). Alternatively: 6-Phospho-D-gluconate + NAD+ <=> D-Ribulose 5-phosphate + CO2 + NADH + H+ (R10221, EC 1.1.1.343). Catalysed by 6-phosphogluconate dehydrogenase: gnd.
Step 4: D-Ribulose 5-phosphate <=> D-Xylulose 5-phosphate (R01529, EC 5.1.3.1). Catalysed by ribulose-phosphate 3-epimerase: rpe (ECB_03238).
Step 5: From the product of step 3: D-Ribulose 5-phosphate <=> D-Ribose 5-phosphate. D-Ribose 5-phosphate <=> D-Ribulose 5-phosphate (R01056, EC 5.3.1.6). Catalysed by ribose 5-phosphate isomerase A: rpiA (ECB_02745); ribose 5-phosphate isomerase B: rpiB (ECB_03962).
Step 6: D-Ribose 5-phosphate + D-Xylulose 5-phosphate <=> Sedoheptulose 7-phosphate + D-Glyceraldehyde 3-phosphate. Sedoheptulose 7-phosphate + D-Glyceraldehyde 3-phosphate <=> D-Ribose 5-phosphate + D-Xylulose 5-phosphate (R01641, EC 2.2.1.1). Catalysed by transketolase: tktB (ECB_02356), tktA (ECB_02765).
Step 7: Sedoheptulose 7-phosphate + D-Glyceraldehyde 3-phosphate <=> D-Erythrose 4-phosphate + D-Fructose 6-phosphate (R08575, EC 2.2.1.2). Catalysed by transaldolase: talB (ECB_00008), talA (ECB_02355).
Step 8: D-Erythrose 4-phosphate + D-Xylulose 5-phosphate <=> D-Fructose 6-phosphate + D-Glyceraldehyde 3-phosphate. D-Fructose 6-phosphate + D-Glyceraldehyde 3-phosphate <=> D-Erythrose 4-phosphate + D-Xylulose 5-phosphate (R01067, EC 2.2.1.1). Catalysed by transketolase: tktB, tktA.
Step 9: D-Fructose 6-phosphate <=> alpha-D-Glucose 6-phosphate. alpha-D-Glucose 6-phosphate <=> D-Fructose 6-phosphate (R13199, EC 5.3.1.9). Catalysed by glucose-6-phosphate isomerase: pgi (ECB_03897).
Step 10: alpha-D-Glucose 6-phosphate <=> beta-D-Glucose 6-phosphate (R02739, EC 5.1.3.15, 5.3.1.9). Catalysed by glucose-6-phosphate 1-epimerase: yeaD (ECB_01749); glucose-6-phosphate isomerase: pgi.

## Valine/isoleucine biosynthesis, pyruvate => valine / 2-oxobutanoate => isoleucine (module M00019, complete in this genome)
Step 1: Pyruvate <=> (S)-2-Acetolactate. (S)-2-Acetolactate + CO2 <=> 2 Pyruvate (R00226, EC 2.2.1.6). Catalysed by acetolactate synthase I/II/III large subunit: ilvI (ECB_00079), ilvB (ECB_03555), ilvG (ECB_03646); acetolactate synthase I/III small subunit: ilvH (ECB_00080), ilvN (ECB_03554); acetolactate synthase II small subunit: ilvM (ECB_03647).
Step 2: (S)-2-Acetolactate <=> 3-Hydroxy-3-methyl-2-oxobutanoic acid (R05071, EC 1.1.1.86). Catalysed by ketol-acid reductoisomerase: ilvC (ECB_03652).
Step 3: 3-Hydroxy-3-methyl-2-oxobutanoic acid => (R)-2,3-Dihydroxy-3-methylbutanoate. (R)-2,3-Dihydroxy-3-methylbutanoate + NADP+ <=> 3-Hydroxy-3-methyl-2-oxobutanoic acid + NADPH + H+ (R04440, EC 1.1.1.86). Catalysed by ketol-acid reductoisomerase: ilvC.
* Alternative to steps 2-3: (S)-2-Acetolactate => (R)-2,3-Dihydroxy-3-methylbutanoate. (R)-2,3-Dihydroxy-3-methylbutanoate + NADP+ <=> (S)-2-Acetolactate + NADPH + H+ (R04439, EC 1.1.1.86). Catalysed by ketol-acid reductoisomerase: ilvC.
Step 4: (R)-2,3-Dihydroxy-3-methylbutanoate <=> 3-Methyl-2-oxobutanoic acid. (R)-2,3-Dihydroxy-3-methylbutanoate <=> 3-Methyl-2-oxobutanoic acid + H2O (R04441, EC 4.2.1.9). Catalysed by dihydroxy-acid dehydratase: ilvD (ECB_03649).
Step 5: 3-Methyl-2-oxobutanoic acid <=> L-Valine. L-Valine + 2-Oxoglutarate <=> 3-Methyl-2-oxobutanoic acid + L-Glutamate (R01214, EC 2.6.1.42). Catalysed by branched-chain amino acid aminotransferase: ilvE (ECB_03648).
Step 6: New starting compound: 2-Oxobutanoate <=> (S)-2-Aceto-2-hydroxybutanoate. Pyruvate + 2-Oxobutanoate <=> (S)-2-Aceto-2-hydroxybutanoate + CO2 (R08648, EC 2.2.1.6). Catalysed by acetolactate synthase I/II/III large subunit: ilvI, ilvB, ilvG; acetolactate synthase I/III small subunit: ilvH, ilvN; acetolactate synthase II small subunit: ilvM.
Step 7: (S)-2-Aceto-2-hydroxybutanoate <=> (R)-3-Hydroxy-3-methyl-2-oxopentanoate (R05069, EC 1.1.1.86). Catalysed by ketol-acid reductoisomerase: ilvC.
Step 8: (R)-3-Hydroxy-3-methyl-2-oxopentanoate => (R)-2,3-Dihydroxy-3-methylpentanoate. (R)-2,3-Dihydroxy-3-methylpentanoate + NADP+ <=> (R)-3-Hydroxy-3-methyl-2-oxopentanoate + NADPH + H+ (R05068, EC 1.1.1.86). Catalysed by ketol-acid reductoisomerase: ilvC.
Step 9: (R)-2,3-Dihydroxy-3-methylpentanoate <=> (S)-3-Methyl-2-oxopentanoic acid. (R)-2,3-Dihydroxy-3-methylpentanoate <=> (S)-3-Methyl-2-oxopentanoic acid + H2O (R05070, EC 4.2.1.9). Catalysed by dihydroxy-acid dehydratase: ilvD.
Step 10: (S)-3-Methyl-2-oxopentanoic acid <=> L-Isoleucine. L-Isoleucine + 2-Oxoglutarate <=> (S)-3-Methyl-2-oxopentanoic acid + L-Glutamate (R02199, EC 2.6.1.42). Catalysed by branched-chain amino acid aminotransferase: ilvE.

## Heme biosynthesis, plants and bacteria, glutamate => heme (module M00121, complete in this genome)
Step 1: L-Glutamate <=> L-Glutamyl-tRNA(Glu). tRNA(Glu) + L-Glutamate + ATP <=> L-Glutamyl-tRNA(Glu) + Diphosphate + AMP (R05578, EC 6.1.1.17). Catalysed by glutamyl-tRNA synthetase: gltX (ECB_02306).
Step 2: L-Glutamyl-tRNA(Glu) <=> (S)-4-Amino-5-oxopentanoate. L-Glutamyl-tRNA(Glu) + NADPH + H+ <=> (S)-4-Amino-5-oxopentanoate + tRNA(Glu) + NADP+ (R04109, EC 1.2.1.70). Catalysed by glutamyl-tRNA reductase: hemA (ECB_01185).
Step 3: (S)-4-Amino-5-oxopentanoate <=> 5-Aminolevulinate. 5-Aminolevulinate <=> (S)-4-Amino-5-oxopentanoate (R02272, EC 5.4.3.8). Catalysed by glutamate-1-semialdehyde 2,1-aminomutase: hemL (ECB_00153).
Step 4: 5-Aminolevulinate <=> Porphobilinogen. 2 5-Aminolevulinate <=> Porphobilinogen + 2 H2O (R00036, EC 4.2.1.24). Catalysed by porphobilinogen synthase: hemB (ECB_00319).
Step 5: Porphobilinogen <=> Hydroxymethylbilane. 4 Porphobilinogen + H2O <=> Hydroxymethylbilane + 4 Ammonia (R00084, EC 2.5.1.61). Catalysed by hydroxymethylbilane synthase: hemC (ECB_03680).
Step 6: Hydroxymethylbilane <=> Uroporphyrinogen III. Hydroxymethylbilane <=> Uroporphyrinogen III + H2O (R03165, EC 4.2.1.75). Catalysed by uroporphyrinogen-III synthase: hemD (ECB_03679).
Step 7: Uroporphyrinogen III <=> Coproporphyrinogen III. Uroporphyrinogen III <=> Coproporphyrinogen III + 4 CO2 (R03197, EC 4.1.1.37). Catalysed by uroporphyrinogen decarboxylase: hemE (ECB_03874).
Step 8: Coproporphyrinogen III <=> Protoporphyrinogen IX. Coproporphyrinogen III + Oxygen <=> Protoporphyrinogen IX + 2 CO2 + 2 H2O (R03220, EC 1.3.3.3). Catalysed by coproporphyrinogen III oxidase: hemF (ECB_02336). Alternatively: Coproporphyrinogen III + 2 S-Adenosyl-L-methionine <=> Protoporphyrinogen IX + 2 CO2 + 2 L-Methionine + 2 5'-Deoxyadenosine (R06895, EC 1.3.98.3). Catalysed by oxygen-independent coproporphyrinogen III oxidase: hemN (ECB_03752).
Step 9: Protoporphyrinogen IX <=> Protoporphyrin. Protoporphyrinogen IX + 3 Quinone <=> Protoporphyrin + 3 Hydroquinone (R09489, EC 1.3.5.3). Catalysed by menaquinone-dependent protoporphyrinogen oxidase: hemG (ECB_03741).
Step 10: Protoporphyrin <=> Heme. Protoporphyrin + Fe2+ <=> Heme + 2 H+ (R00310, EC 4.98.1.1). Catalysed by protoporphyrin/coproporphyrin ferrochelatase: hemH (ECB_00426).

## Histidine biosynthesis, PRPP => histidine (module M00026, complete in this genome)
Step 1: 5-Phospho-alpha-D-ribose 1-diphosphate <=> 1-(5-Phospho-D-ribosyl)-ATP. 1-(5-Phospho-D-ribosyl)-ATP + Diphosphate <=> ATP + 5-Phospho-alpha-D-ribose 1-diphosphate (R01071, EC 2.4.2.17). Catalysed by ATP phosphoribosyltransferase: hisG (ECB_01921).
Step 2: 1-(5-Phospho-D-ribosyl)-ATP <=> Phosphoribosyl-AMP. 1-(5-Phospho-D-ribosyl)-ATP + H2O <=> Phosphoribosyl-AMP + Diphosphate (R04035, EC 3.6.1.31). Catalysed by phosphoribosyl-AMP cyclohydrolase / phosphoribosyl-ATP pyrophosphohydrolase: hisI (ECB_01928).
Step 3: Phosphoribosyl-AMP <=> 5-(5-Phospho-D-ribosylaminoformimino)-1-(5-phosphoribosyl)-imidazole-4-carboxamide. Phosphoribosyl-AMP + H2O <=> 5-(5-Phospho-D-ribosylaminoformimino)-1-(5-phosphoribosyl)-imidazole-4-carboxamide (R04037, EC 3.5.4.19). Catalysed by phosphoribosyl-AMP cyclohydrolase / phosphoribosyl-ATP pyrophosphohydrolase: hisI.
Step 4: 5-(5-Phospho-D-ribosylaminoformimino)-1-(5-phosphoribosyl)-imidazole-4-carboxamide <=> N-(5'-Phospho-D-1'-ribulosylformimino)-5-amino-1-(5''-phospho-D-ribosyl)-4-imidazolecarboxamide (R04640, EC 5.3.1.16). Catalysed by phosphoribosylformimino-5-aminoimidazole carboxamide ribotide isomerase: hisA (ECB_01926).
Step 5: N-(5'-Phospho-D-1'-ribulosylformimino)-5-amino-1-(5''-phospho-D-ribosyl)-4-imidazolecarboxamide <=> D-erythro-1-(Imidazol-4-yl)glycerol 3-phosphate. N-(5'-Phospho-D-1'-ribulosylformimino)-5-amino-1-(5''-phospho-D-ribosyl)-4-imidazolecarboxamide + L-Glutamine <=> D-erythro-1-(Imidazol-4-yl)glycerol 3-phosphate + 1-(5'-Phosphoribosyl)-5-amino-4-imidazolecarboxamide + L-Glutamate (R04558, EC 4.3.2.10). Catalysed by imidazole glycerol-phosphate synthase subunit HisF: hisF (ECB_01927); imidazole glycerol-phosphate synthase subunit HisH: hisH (ECB_01925).
Step 6: D-erythro-1-(Imidazol-4-yl)glycerol 3-phosphate <=> 3-(Imidazol-4-yl)-2-oxopropyl phosphate. D-erythro-1-(Imidazol-4-yl)glycerol 3-phosphate <=> 3-(Imidazol-4-yl)-2-oxopropyl phosphate + H2O (R03457, EC 4.2.1.19). Catalysed by imidazoleglycerol-phosphate dehydratase / histidinol-phosphatase: hisB (ECB_01924).
Step 7: 3-(Imidazol-4-yl)-2-oxopropyl phosphate <=> L-Histidinol phosphate. L-Histidinol phosphate + 2-Oxoglutarate <=> 3-(Imidazol-4-yl)-2-oxopropyl phosphate + L-Glutamate (R03243, EC 2.6.1.9). Catalysed by histidinol-phosphate aminotransferase: hisC (ECB_01923).
Step 8: L-Histidinol phosphate <=> L-Histidinol. L-Histidinol phosphate + H2O <=> L-Histidinol + Orthophosphate (R03013, EC 3.1.3.15). Catalysed by imidazoleglycerol-phosphate dehydratase / histidinol-phosphatase: hisB.
Step 9: L-Histidinol <=> L-Histidinal. L-Histidinol + NAD+ <=> L-Histidinal + NADH + H+ (R03012, EC 1.1.1.23). Catalysed by histidinol dehydrogenase: hisD (ECB_01922).
Step 10: L-Histidinal <=> L-Histidine. L-Histidinal + H2O + NAD+ <=> L-Histidine + NADH + H+ (R01163, EC 1.1.1.23). Catalysed by histidinol dehydrogenase: hisD.

## KDO2-lipid A biosynthesis, Raetz pathway, LpxL-LpxM type (module M00060, complete in this genome)
Step 1: UDP-N-acetyl-alpha-D-glucosamine <=> UDP-3-O-(3-hydroxytetradecanoyl)-N-acetylglucosamine. (3R)-3-Hydroxytetradecanoyl-[acyl-carrier protein] + UDP-N-acetyl-alpha-D-glucosamine <=> Acyl-carrier protein + UDP-3-O-(3-hydroxytetradecanoyl)-N-acetylglucosamine (R04567, EC 2.3.1.129). Catalysed by UDP-N-acetylglucosamine acyltransferase: lpxA (ECB_00179).
Step 2: UDP-3-O-(3-hydroxytetradecanoyl)-N-acetylglucosamine <=> UDP-3-O-(3-hydroxytetradecanoyl)-D-glucosamine. UDP-3-O-(3-hydroxytetradecanoyl)-N-acetylglucosamine + H2O <=> UDP-3-O-(3-hydroxytetradecanoyl)-D-glucosamine + Acetate (R04587, EC 3.5.1.108). Catalysed by UDP-3-O-[3-hydroxymyristoyl] N-acetylglucosamine deacetylase: lpxC (ECB_00097).
Step 3: UDP-3-O-(3-hydroxytetradecanoyl)-D-glucosamine <=> UDP-2,3-bis(3-hydroxytetradecanoyl)glucosamine. UDP-3-O-(3-hydroxytetradecanoyl)-D-glucosamine + (3R)-3-Hydroxytetradecanoyl-[acyl-carrier protein] <=> UDP-2,3-bis(3-hydroxytetradecanoyl)glucosamine + Acyl-carrier protein (R04550, EC 2.3.1.191). Catalysed by UDP-3-O-[3-hydroxymyristoyl] glucosamine N-acyltransferase: lpxD (ECB_00177).
Step 4: UDP-2,3-bis(3-hydroxytetradecanoyl)glucosamine <=> Lipid X. UDP-2,3-bis(3-hydroxytetradecanoyl)glucosamine + H2O <=> UMP + Lipid X (R04549, EC 3.6.1.54). Catalysed by UDP-2,3-diacylglucosamine hydrolase: ybbF (ECB_00474).
Step 5: UDP-2,3-bis(3-hydroxytetradecanoyl)glucosamine + Lipid X <=> Lipid A disaccharide. UDP-2,3-bis(3-hydroxytetradecanoyl)glucosamine + Lipid X <=> UDP + Lipid A disaccharide (R04606, EC 2.4.1.182). Catalysed by lipid-A-disaccharide synthase: lpxB (ECB_00180).
Step 6: Lipid A disaccharide <=> 2,3,2'3'-Tetrakis(3-hydroxytetradecanoyl)-D-glucosaminyl-1,6-beta-D-glucosamine 1,4'-bisphosphate. ATP + Lipid A disaccharide <=> ADP + 2,3,2'3'-Tetrakis(3-hydroxytetradecanoyl)-D-glucosaminyl-1,6-beta-D-glucosamine 1,4'-bisphosphate (R04657, EC 2.7.1.130). Catalysed by tetraacyldisaccharide 4'-kinase: lpxK (ECB_00919).
Step 7: 2,3,2'3'-Tetrakis(3-hydroxytetradecanoyl)-D-glucosaminyl-1,6-beta-D-glucosamine 1,4'-bisphosphate <=> 3-Deoxy-D-manno-octulosonyl-lipid IV(A). 2,3,2'3'-Tetrakis(3-hydroxytetradecanoyl)-D-glucosaminyl-1,6-beta-D-glucosamine 1,4'-bisphosphate + CMP-3-deoxy-D-manno-octulosonate <=> 3-Deoxy-D-manno-octulosonyl-lipid IV(A) + CMP (R04658, EC 2.4.99.12). Catalysed by 3-deoxy-D-manno-octulosonic-acid transferase: waaA (ECB_03490).
Step 8: 3-Deoxy-D-manno-octulosonyl-lipid IV(A) <=> KDO2-lipid IVA. 3-Deoxy-D-manno-octulosonyl-lipid IV(A) + CMP-3-deoxy-D-manno-octulosonate <=> KDO2-lipid IVA + CMP (R05074, EC 2.4.99.13). Catalysed by 3-deoxy-D-manno-octulosonic-acid transferase: waaA.
Step 9: KDO2-lipid IVA <=> Lauroyl-KDO2-lipid IV(A). Dodecanoyl-[acyl-carrier protein] + KDO2-lipid IVA <=> Lauroyl-KDO2-lipid IV(A) + Acyl-carrier protein (R05146, EC 2.3.1.241). Catalysed by Kdo2-lipid IVA lauroyltransferase/acyltransferase: htrB (ECB_01050).
Step 10: Lauroyl-KDO2-lipid IV(A) <=> KDO2-lipid A. Tetradecanoyl-[acp] + Lauroyl-KDO2-lipid IV(A) <=> KDO2-lipid A + Acyl-carrier protein (R05075, EC 2.3.1.243). Catalysed by lauroyl-Kdo2-lipid IVA myristoyltransferase: msbB (ECB_01826).

## Glycolysis (Embden-Meyerhof pathway), glucose => pyruvate (module M00001, complete in this genome)
Step 1: alpha-D-Glucose <=> alpha-D-Glucose 6-phosphate. ATP + alpha-D-Glucose <=> ADP + alpha-D-Glucose 6-phosphate (R01786, EC 2.7.1.2). Catalysed by glucokinase: glk (ECB_02298).
Step 2: alpha-D-Glucose 6-phosphate <=> D-Fructose 6-phosphate. Reaction R13199 (pgi), as in step 9 of module M00004.
Step 3: D-Fructose 6-phosphate <=> D-Fructose 1,6-bisphosphate. ATP + D-Fructose 6-phosphate <=> ADP + D-Fructose 1,6-bisphosphate (R00756, EC 2.7.1.11). Catalysed by 6-phosphofructokinase 1: pfkA (ECB_03801); 6-phosphofructokinase 2: pfkB (ECB_01692).
Step 4: D-Fructose 1,6-bisphosphate <=> Glycerone phosphate + D-Glyceraldehyde 3-phosphate (R01068, EC 4.1.2.13). Catalysed by fructose-bisphosphate aldolase, class II: fbaA (ECB_02756); fructose-bisphosphate aldolase, class I: fbaB (ECB_02025).
Step 5: Glycerone phosphate <=> D-Glyceraldehyde 3-phosphate. D-Glyceraldehyde 3-phosphate <=> Glycerone phosphate (R01015, EC 5.3.1.1). Catalysed by triosephosphate isomerase (TIM): tpiA (ECB_03804).
Step 6: D-Glyceraldehyde 3-phosphate <=> 3-Phospho-D-glyceroyl phosphate. D-Glyceraldehyde 3-phosphate + Orthophosphate + NAD+ <=> 3-Phospho-D-glyceroyl phosphate + NADH + H+ (R01061, EC 1.2.1.12). Catalysed by glyceraldehyde 3-phosphate dehydrogenase (phosphorylating): gapC (ECB_01371), gapA (ECB_01748).
Step 7: 3-Phospho-D-glyceroyl phosphate <=> 3-Phospho-D-glycerate. ATP + 3-Phospho-D-glycerate <=> ADP + 3-Phospho-D-glyceroyl phosphate (R01512, EC 2.7.2.3). Catalysed by phosphoglycerate kinase: pgk (ECB_02757).
Step 8: 3-Phospho-D-glycerate <=> 2-Phospho-D-glycerate. 2-Phospho-D-glycerate <=> 3-Phospho-D-glycerate (R01518, EC 5.4.2.11, 5.4.2.12). Catalysed by 2,3-bisphosphoglycerate-dependent phosphoglycerate mutase: gpmA (ECB_00708); 2,3-bisphosphoglycerate-independent phosphoglycerate mutase: yibO (ECB_03470); 2,3-bisphosphoglycerate-dependent phosphoglycerate mutase: gpmB (ECB_04271).
Step 9: 2-Phospho-D-glycerate <=> Phosphoenolpyruvate. 2-Phospho-D-glycerate <=> Phosphoenolpyruvate + H2O (R00658, EC 4.2.1.11). Catalysed by enolase 1/2/3: eno (ECB_02624).
Step 10: Phosphoenolpyruvate <=> Pyruvate. ATP + Pyruvate <=> ADP + Phosphoenolpyruvate (R00200, EC 2.7.1.40). Catalysed by pyruvate kinase: pykF (ECB_01645), pykA (ECB_01825).

## Lysine biosynthesis, succinyl-DAP pathway, aspartate => lysine (module M00016, complete in this genome)
Step 1: L-Aspartate <=> 4-Phospho-L-aspartate. ATP + L-Aspartate <=> ADP + 4-Phospho-L-aspartate (R00480, EC 2.7.2.4). Catalysed by aspartate kinase: lysC (ECB_03896); bifunctional aspartokinase / homoserine dehydrogenase 1: thrA (ECB_00002); bifunctional aspartokinase / homoserine dehydrogenase 2: metL (ECB_03826).
Step 2: 4-Phospho-L-aspartate <=> L-Aspartate 4-semialdehyde. L-Aspartate 4-semialdehyde + Orthophosphate + NADP+ <=> 4-Phospho-L-aspartate + NADPH + H+ (R02291, EC 1.2.1.11). Catalysed by aspartate-semialdehyde dehydrogenase: asd (ECB_03285).
Step 3: L-Aspartate 4-semialdehyde <=> (2S,4S)-4-Hydroxy-2,3,4,5-tetrahydrodipicolinate. L-Aspartate 4-semialdehyde + Pyruvate <=> (2S,4S)-4-Hydroxy-2,3,4,5-tetrahydrodipicolinate + H2O (R10147, EC 4.3.3.7). Catalysed by 4-hydroxy-tetrahydrodipicolinate synthase: dapA (ECB_02370).
Step 4: (2S,4S)-4-Hydroxy-2,3,4,5-tetrahydrodipicolinate <=> 2,3,4,5-Tetrahydrodipicolinate. 2,3,4,5-Tetrahydrodipicolinate + NAD+ + H2O <=> (2S,4S)-4-Hydroxy-2,3,4,5-tetrahydrodipicolinate + NADH + H+ (R04198, EC 1.17.1.8). Catalysed by 4-hydroxy-tetrahydrodipicolinate reductase: dapB (ECB_00035). Alternatively: 2,3,4,5-Tetrahydrodipicolinate + NADP+ + H2O <=> (2S,4S)-4-Hydroxy-2,3,4,5-tetrahydrodipicolinate + NADPH + H+ (R04199, EC 1.17.1.8). Catalysed by 4-hydroxy-tetrahydrodipicolinate reductase: dapB.
Step 5: 2,3,4,5-Tetrahydrodipicolinate <=> N-Succinyl-2-L-amino-6-oxoheptanedioate. Succinyl-CoA + 2,3,4,5-Tetrahydrodipicolinate + H2O <=> CoA + N-Succinyl-2-L-amino-6-oxoheptanedioate (R04365, EC 2.3.1.117). Catalysed by 2,3,4,5-tetrahydropyridine-2,6-dicarboxylate N-succinyltransferase: dapD (ECB_00164).
Step 6: N-Succinyl-2-L-amino-6-oxoheptanedioate <=> N-Succinyl-LL-2,6-diaminoheptanedioate. N-Succinyl-LL-2,6-diaminoheptanedioate + 2-Oxoglutarate <=> N-Succinyl-2-L-amino-6-oxoheptanedioate + L-Glutamate (R04475, EC 2.6.1.17). Catalysed by acetylornithine/N-succinyldiaminopimelate aminotransferase: argD (ECB_03210).
Step 7: N-Succinyl-LL-2,6-diaminoheptanedioate <=> LL-2,6-Diaminoheptanedioate. N-Succinyl-LL-2,6-diaminoheptanedioate + H2O <=> Succinate + LL-2,6-Diaminoheptanedioate (R02734, EC 3.5.1.18). Catalysed by succinyl-diaminopimelate desuccinylase: dapE (ECB_02363).
Step 8: LL-2,6-Diaminoheptanedioate <=> meso-2,6-Diaminoheptanedioate (R02735, EC 5.1.1.7). Catalysed by diaminopimelate epimerase: dapF (ECB_03685).
Step 9: meso-2,6-Diaminoheptanedioate <=> L-Lysine. meso-2,6-Diaminoheptanedioate <=> L-Lysine + CO2 (R00451, EC 4.1.1.20). Catalysed by diaminopimelate decarboxylase: lysA (ECB_02686).

## Methionine biosynthesis, aspartate => homoserine => methionine (module M00017, complete in this genome)
Step 1: L-Aspartate <=> 4-Phospho-L-aspartate. Reaction R00480 (lysC, thrA, metL), as in step 1 of module M00016.
Step 2: 4-Phospho-L-aspartate <=> L-Aspartate 4-semialdehyde. Reaction R02291 (asd), as in step 2 of module M00016.
Step 3: L-Aspartate 4-semialdehyde <=> L-Homoserine. L-Homoserine + NAD+ <=> L-Aspartate 4-semialdehyde + NADH + H+ (R01773, EC 1.1.1.3). Catalysed by bifunctional aspartokinase / homoserine dehydrogenase 1: thrA; bifunctional aspartokinase / homoserine dehydrogenase 2: metL. Alternatively: L-Homoserine + NADP+ <=> L-Aspartate 4-semialdehyde + NADPH + H+ (R01775, EC 1.1.1.3). Catalysed by bifunctional aspartokinase / homoserine dehydrogenase 1: thrA; bifunctional aspartokinase / homoserine dehydrogenase 2: metL.
Step 4: L-Homoserine <=> O-Succinyl-L-homoserine. Succinyl-CoA + L-Homoserine <=> CoA + O-Succinyl-L-homoserine (R01777, EC 2.3.1.46). Catalysed by homoserine O-succinyltransferase/O-acetyltransferase: metA (ECB_03885).
Step 5: O-Succinyl-L-homoserine <=> L-Cystathionine. O-Succinyl-L-homoserine + L-Cysteine <=> L-Cystathionine + Succinate (R03260, EC 2.5.1.48). Catalysed by cystathionine gamma-synthase: metB (ECB_03825).
Step 6: From the product of step 3: L-Homoserine <=> O-Phospho-L-homoserine. ATP + L-Homoserine <=> ADP + O-Phospho-L-homoserine (R01771, EC 2.7.1.39). Catalysed by homoserine kinase: thrB (ECB_00003).
Step 7: O-Phospho-L-homoserine <=> L-Cystathionine. Reaction R13363. No gene is listed for this step.
Step 8: L-Cystathionine <=> L-Homocysteine. L-Cystathionine + H2O <=> L-Homocysteine + Ammonia + Pyruvate (R01286, EC 4.4.1.13). Catalysed by cysteine-S-conjugate beta-lyase: metC (ECB_02881); cysteine-S-conjugate beta-lyase: malY (ECB_01591).
Step 9: L-Homocysteine <=> L-Methionine. 5-Methyltetrahydrofolate + L-Homocysteine <=> Tetrahydrofolate + L-Methionine (R00946, EC 2.1.1.13). Catalysed by 5-methyltetrahydrofolate--homocysteine methyltransferase: metH (ECB_03891). Alternatively: 5-Methyltetrahydropteroyltri-L-glutamate + L-Homocysteine <=> Tetrahydropteroyltri-L-glutamate + L-Methionine (R04405, EC 2.1.1.14). Catalysed by 5-methyltetrahydropteroyltriglutamate--homocysteine methyltransferase: metE (ECB_03708).

## Pimeloyl-ACP biosynthesis, BioC-BioH pathway, malonyl-ACP => pimeloyl-ACP (module M00572, complete in this genome)
Step 1: Malonyl-[acyl-carrier protein] <=> Malonyl-[acp] methyl ester. S-Adenosyl-L-methionine + Malonyl-[acyl-carrier protein] <=> S-Adenosyl-L-homocysteine + Malonyl-[acp] methyl ester (R09543, EC 2.1.1.197). Catalysed by malonyl-CoA O-methyltransferase: bioC (ECB_00744).
Step 2: Malonyl-[acp] methyl ester <=> 3-Ketoglutaryl-[acp] methyl ester. Malonyl-[acp] methyl ester + Malonyl-[acyl-carrier protein] <=> 3-Ketoglutaryl-[acp] methyl ester + CO2 + Acyl-carrier protein (R10115, EC 2.3.1.179, 2.3.1.41). Catalysed by 3-oxoacyl-[acyl-carrier-protein] synthase I: fabB; 3-oxoacyl-[acyl-carrier-protein] synthase II: fabF.
Step 3: 3-Ketoglutaryl-[acp] methyl ester <=> 3-Hydroxyglutaryl-[acp] methyl ester. 3-Ketoglutaryl-[acp] methyl ester + NADPH + H+ <=> 3-Hydroxyglutaryl-[acp] methyl ester + NADP+ (R10116, EC 1.1.1.100). Catalysed by 3-oxoacyl-[acyl-carrier protein] reductase: fabG, ECB_04076.
Step 4: 3-Hydroxyglutaryl-[acp] methyl ester <=> Enoylglutaryl-[acp] methyl ester. 3-Hydroxyglutaryl-[acp] methyl ester <=> Enoylglutaryl-[acp] methyl ester + H2O (R10117, EC 4.2.1.59). Catalysed by 3-hydroxyacyl-[acyl-carrier-protein] dehydratase: fabZ.
Step 5: Enoylglutaryl-[acp] methyl ester <=> Glutaryl-[acp] methyl ester. Enoylglutaryl-[acp] methyl ester + NADPH + H+ <=> Glutaryl-[acp] methyl ester + NADP+ (R10118, EC 1.3.1.10). Catalysed by enoyl-[acyl-carrier protein] reductase I: fabI.
Step 6: Glutaryl-[acp] methyl ester <=> 3-Ketopimeloyl-[acp] methyl ester. Glutaryl-[acp] methyl ester + Malonyl-[acyl-carrier protein] <=> 3-Ketopimeloyl-[acp] methyl ester + CO2 + Acyl-carrier protein (R10119, EC 2.3.1.179, 2.3.1.41). Catalysed by 3-oxoacyl-[acyl-carrier-protein] synthase I: fabB; 3-oxoacyl-[acyl-carrier-protein] synthase II: fabF.
Step 7: 3-Ketopimeloyl-[acp] methyl ester <=> 3-Hydroxypimeloyl-[acp] methyl ester. 3-Ketopimeloyl-[acp] methyl ester + NADPH + H+ <=> 3-Hydroxypimeloyl-[acp] methyl ester + NADP+ (R10120, EC 1.1.1.100). Catalysed by 3-oxoacyl-[acyl-carrier protein] reductase: fabG, ECB_04076.
Step 8: 3-Hydroxypimeloyl-[acp] methyl ester <=> Enoylpimeloyl-[acp] methyl ester. 3-Hydroxypimeloyl-[acp] methyl ester <=> Enoylpimeloyl-[acp] methyl ester + H2O (R10121, EC 4.2.1.59). Catalysed by 3-hydroxyacyl-[acyl-carrier-protein] dehydratase: fabZ.
Step 9: Enoylpimeloyl-[acp] methyl ester <=> Pimeloyl-[acyl-carrier protein] methyl ester. Enoylpimeloyl-[acp] methyl ester + NADPH + H+ <=> Pimeloyl-[acyl-carrier protein] methyl ester + NADP+ (R10122, EC 1.3.1.10). Catalysed by enoyl-[acyl-carrier protein] reductase I: fabI.
Step 10: Pimeloyl-[acyl-carrier protein] methyl ester <=> Pimeloyl-[acyl-carrier protein]. Pimeloyl-[acyl-carrier protein] methyl ester + H2O <=> Pimeloyl-[acyl-carrier protein] + Methanol (R09725, EC 3.1.1.85). Catalysed by pimeloyl-[acyl-carrier protein] methyl ester esterase: bioH (ECB_03264).

## Riboflavin biosynthesis, plants and bacteria, GTP => riboflavin/FMN/FAD (module M00125, complete in this genome)
Step 1: GTP <=> 2,5-Diamino-6-(5-phospho-D-ribosylamino)pyrimidin-4(3H)-one. GTP + 4 H2O <=> Formate + 2,5-Diamino-6-(5-phospho-D-ribosylamino)pyrimidin-4(3H)-one + 2 Orthophosphate (R00425, EC 3.5.4.25). Catalysed by GTP cyclohydrolase II: ribA (ECB_01254).
Step 2: 2,5-Diamino-6-(5-phospho-D-ribosylamino)pyrimidin-4(3H)-one <=> 5-Amino-6-(5'-phosphoribosylamino)uracil. 2,5-Diamino-6-(5-phospho-D-ribosylamino)pyrimidin-4(3H)-one + H2O <=> 5-Amino-6-(5'-phosphoribosylamino)uracil + Ammonia (R03459, EC 3.5.4.26). Catalysed by diaminohydroxyphosphoribosylaminopyrimidine deaminase / 5-amino-6-(5-phosphoribosylamino)uracil reductase: ribD (ECB_00362).
Step 3: 5-Amino-6-(5'-phosphoribosylamino)uracil <=> 5-Amino-6-(5'-phospho-D-ribitylamino)uracil. 5-Amino-6-(5'-phospho-D-ribitylamino)uracil + NADP+ <=> 5-Amino-6-(5'-phosphoribosylamino)uracil + NADPH + H+ (R03458, EC 1.1.1.193). Catalysed by diaminohydroxyphosphoribosylaminopyrimidine deaminase / 5-amino-6-(5-phosphoribosylamino)uracil reductase: ribD.
Step 4: 5-Amino-6-(5'-phospho-D-ribitylamino)uracil <=> 5-Amino-6-(1-D-ribitylamino)uracil. 5-Amino-6-(5'-phospho-D-ribitylamino)uracil + H2O <=> 5-Amino-6-(1-D-ribitylamino)uracil + Orthophosphate (R07280, EC 3.1.3.104). Catalysed by FMN hydrolase / 5-amino-6-(5-phospho-D-ribitylamino)uracil phosphatase: ybjI (ECB_00811); FMN hydrolase / 5-amino-6-(5-phospho-D-ribitylamino)uracil phosphatase: yigB (ECB_03688).
Step 5: New starting compound: D-Ribulose 5-phosphate <=> L-3,4-Dihydroxybutan-2-one 4-phosphate. D-Ribulose 5-phosphate <=> L-3,4-Dihydroxybutan-2-one 4-phosphate + Formate (R07281, EC 4.1.99.12). Catalysed by 3,4-dihydroxy 2-butanone 4-phosphate synthase: ribB (ECB_02913).
Step 6: 5-Amino-6-(1-D-ribitylamino)uracil + L-3,4-Dihydroxybutan-2-one 4-phosphate <=> 6,7-Dimethyl-8-(D-ribityl)lumazine. 5-Amino-6-(1-D-ribitylamino)uracil + L-3,4-Dihydroxybutan-2-one 4-phosphate <=> 6,7-Dimethyl-8-(D-ribityl)lumazine + 2 H2O + Orthophosphate (R04457, EC 2.5.1.78). Catalysed by 6,7-dimethyl-8-ribityllumazine synthase: ribH (ECB_00363).
Step 7: 6,7-Dimethyl-8-(D-ribityl)lumazine <=> Riboflavin. 2 6,7-Dimethyl-8-(D-ribityl)lumazine <=> Riboflavin + 5-Amino-6-(1-D-ribitylamino)uracil (R00066, EC 2.5.1.9). Catalysed by riboflavin synthase: ribC (ECB_01633).
Step 8: Riboflavin <=> FMN. ATP + Riboflavin <=> ADP + FMN (R00549, EC 2.7.1.26). Catalysed by riboflavin kinase / FMN adenylyltransferase: ribF (ECB_00029).
Step 9: FMN <=> FAD. ATP + FMN <=> Diphosphate + FAD (R00161, EC 2.7.7.2). Catalysed by riboflavin kinase / FMN adenylyltransferase: ribF.

## Menaquinone biosynthesis, chorismate (+ polyprenyl-PP) => menaquinol (module M00116, complete in this genome)
Step 1: Chorismate <=> Isochorismate (R01717, EC 5.4.4.2). Catalysed by isochorismate synthase: entC (ECB_00560); menaquinone-specific isochorismate synthase: menF (ECB_02192).
Step 2: Isochorismate <=> 2-Succinyl-5-enolpyruvyl-6-hydroxy-3-cyclohexene-1-carboxylate. Isochorismate + 2-Oxoglutarate <=> 2-Succinyl-5-enolpyruvyl-6-hydroxy-3-cyclohexene-1-carboxylate + CO2 (R08165, EC 2.2.1.9). Catalysed by 2-succinyl-5-enolpyruvyl-6-hydroxy-3-cyclohexene-1-carboxylate synthase: menD (ECB_02191).
Step 3: 2-Succinyl-5-enolpyruvyl-6-hydroxy-3-cyclohexene-1-carboxylate <=> (1R,6R)-6-Hydroxy-2-succinylcyclohexa-2,4-diene-1-carboxylate. 2-Succinyl-5-enolpyruvyl-6-hydroxy-3-cyclohexene-1-carboxylate <=> (1R,6R)-6-Hydroxy-2-succinylcyclohexa-2,4-diene-1-carboxylate + Pyruvate (R08166, EC 4.2.99.20). Catalysed by 2-succinyl-6-hydroxy-2,4-cyclohexadiene-1-carboxylate synthase: yfbB (ECB_02190).
Step 4: (1R,6R)-6-Hydroxy-2-succinylcyclohexa-2,4-diene-1-carboxylate <=> 2-Succinylbenzoate. 2-Succinylbenzoate + H2O <=> (1R,6R)-6-Hydroxy-2-succinylcyclohexa-2,4-diene-1-carboxylate (R04031, EC 4.2.1.113). Catalysed by o-succinylbenzoate synthase: menC (ECB_02188).
Step 5: 2-Succinylbenzoate <=> 2-Succinylbenzoyl-CoA. ATP + 2-Succinylbenzoate + CoA <=> AMP + Diphosphate + 2-Succinylbenzoyl-CoA (R04030, EC 6.2.1.26). Catalysed by o-succinylbenzoate---CoA ligase: menE (ECB_02187).
